Cardiolipin Biosynthesis CL(i-13:0/i-15:0/i-18:0/i-21:0) (SMP0058094, PW059019)

Organism: Homo sapiens
Category: Metabolite Pathway / Disease

Steps
1. NADH + Dihydroxyacetone phosphate + Hydrogen Ion => NAD + Glycerol 3-phosphate; catalysed by Glycerol-3-phosphate dehydrogenase [NAD(+)], cytoplasmic (GPD1)
2. Isotridecanoyl-CoA + Glycerol 3-phosphate => Coenzyme A + LPA(i-13:0/0:0); catalysed by Glycerol-3-phosphate acyltransferase 1, mitochondrial (GPAM)
3. LPA(i-13:0/0:0) + Isopentadecanoyl-CoA => Coenzyme A + PA(i-13:0/i-15:0); catalysed by 1-acyl-sn-glycerol-3-phosphate acyltransferase epsilon (AGPAT5)
4. PA(i-13:0/i-15:0) + Cytidine triphosphate => CDP-DG(i-13:0/i-15:0) + Pyrophosphate; catalysed by Phosphatidate cytidylyltransferase 2 (CDS2); EC 2.7.7.41
5. CDP-DG(i-13:0/i-15:0) + Glycerol 3-phosphate => Cytidine monophosphate + PGP(i-13:0/i-15:0); catalysed by CDP-diacylglycerol--glycerol-3-phosphate 3-phosphatidyltransferase, mitochondrial (PGS1); EC 2.7.8.5
6. Water + PGP(i-13:0/i-15:0) => PG(i-13:0/i-15:0) + Phosphate; catalysed by Phosphatidylglycerophosphatase and protein-tyrosine phosphatase 1 (PTPMT1)
7. PG(i-13:0/i-15:0) + CDP-DG(i-18:0/i-21:0) => Cytidine monophosphate + CL(i-13:0/i-15:0/i-18:0/i-21:0); catalysed by Cardiolipin synthase (CRLS1)

Linked pathways
Glycolysis via Dihydroxyacetone phosphate

Proteins
Phosphatidate cytidylyltransferase 2 (CDS2, O95674); Cardiolipin synthase (CRLS1, Q9UJA2); CDP-diacylglycerol--glycerol-3-phosphate 3-phosphatidyltransferase, mitochondrial (PGS1, Q32NB8); Glycerol-3-phosphate acyltransferase 1, mitochondrial (GPAM, Q9HCL2); Glycerol-3-phosphate dehydrogenase [NAD(+)], cytoplasmic (GPD1, P21695); Phosphatidylglycerophosphatase and protein-tyrosine phosphatase 1 (PTPMT1, Q8WUK0); 1-acyl-sn-glycerol-3-phosphate acyltransferase epsilon (AGPAT5, Q9NUQ2)

Metabolites
CDP-DG(i-13:0/i-15:0); CDP-DG(i-18:0/i-21:0); CL(i-13:0/i-15:0/i-18:0/i-21:0); Coenzyme A; Cytidine monophosphate; Cytidine triphosphate; Dihydroxyacetone phosphate; Glycerol 3-phosphate; Hydrogen Ion; Isopentadecanoyl-CoA; Isotridecanoyl-CoA; LPA(i-13:0/0:0); NAD; NADH; PA(i-13:0/i-15:0); PG(i-13:0/i-15:0); PGP(i-13:0/i-15:0); Phosphate; Pyrophosphate; Water

Description
Cardiolipin (CL) is an important component of the inner mitochondrial membrane where it constitutes about 20% of the total lipid composition. It is essential for the optimal function of numerous enzymes that are involved in mitochondrial energy metabolism. (Wikipedia) Cardiolipin biosynthesis occurs mainly in the mitochondria, but there also exists an alternative synthesis route for CDP-diacylglycerol that takes place in the endoplasmic reticulum. This second route may supplement this pathway. All membrane-localized enzymes are coloured dark green in the image. First, dihydroxyacetone phosphate (or glycerone phosphate) from glycolysis is used by the cytosolic enzyme glycerol-3-phosphate dehydrogenase [NAD(+)] to synthesize sn-glycerol 3-phosphate. Second, the mitochondrial outer membrane enzyme glycerol-3-phosphate acyltransferase esterifies an acyl-group to the sn-1 position of sn-glycerol 3-phosphate to form 1-acyl-sn-glycerol 3-phosphate (lysophosphatidic acid or LPA). Third, the enzyme 1-acyl-sn-glycerol-3-phosphate acyltransferase converts LPA into phosphatidic acid (PA or 1,2-diacyl-sn-glycerol 3-phosphate) by esterifying an acyl-group to the sn-2 position of the glycerol backbone. PA is then transferred to the inner mitochondrial membrane to continue cardiolipin synthesis. Fourth, magnesium-dependent phosphatidate cytidylyltransferase catalyzes the conversion of PA into CDP-diacylglycerol. Fifth, CDP-diacylglycerol--glycerol-3-phosphate 3-phosphatidyltransferase synthesizes phosphatidylglycerophosphate (PGP). Sixth, phosphatidylglycerophosphatase and protein-tyrosine phosphatase dephosphorylates PGP to form phosphatidylglycerol (PG). Last, cardiolipin synthase catalyzes the synthesis of cardiolipin by transferring a phosphatidyl group from a second CDP-diacylglycerol to PG. It requires a divalent metal cation cofactor. Newly synthesized cardiolipins undergo remodeling, a process carried out by the enzyme tafazzin. A mutated tafazzin gene disrupts this post-synthetic remodeling and causes Barth syndrome (BTHS), an X-linked human disease (PMID: 16973164). BTHS patients seem to lack acyl specificity and consequently, many potential cardiolipin species can exist (PMID: 16226238).

References
PMID 16678169, PMID 21173190, PMID 22409430, PMID 18238778, PMID 16460752, PMID 24549054, PMID 7772607, PMID 14702039, PMID 17974005